Organism: Eikenella corrodens ATCC 23834
Category: Metabolic
Propagated by homology from PW002108

Summary:
2-oxoglutarate dehydrogenase complex is consisted of oxoglutarate decarboxylase, dihydrolipoyl succinyltransferase and dihydrolipoyl dehydrogenase), which is a rate-limiting enzyme of the citric acid cycle (TCA cycle) in prokaryote. The reaction that catalyzed by 2-oxoglutarate dehydrogenase complex can be generalized as 2-oxoglutarate + coenzyme A + NAD+ → succinyl-CoA + CO2 + NADH. During the OGDHC reaction cycle, 2-oxoglutarate is bound and decarboxylated by E1(o), a thiamin-diphosphate cofactor containing enzyme. The succinyl group is transferred to the lipoyl domain of E2(o) where it is carried to the active site and transferred to coenzyme A, forming succinyl-CoA. During this transfer the lipoyl group is reduced to dihydrolipoyl. The succinyl-CoA is released and the lipoyl domain of E2(o) is oxidized by E3 via transfer of protons to NAD, forming NADH and regenerating the lipoyl group back to lipoyllysine for another cycle. Under aerobic growth conditions the OGDHC not only catalyzes a key reaction in the TCA cycle, it also provides succinyl-CoA for methionine and lysine biosynthesis, the latter pathway also leading to peptidoglycan biosynthesis. The synthesis of the OGDHC is repressed by anaerobiosis and is also subject to glucose repression. It is induced by aerobic growth on acetate. (EcoCyc)

Pathway: 2-Oxoglutarate Decarboxylation to Succinyl-CoA (PW336747)